A KEGG organism pathway
Organism: Sporosarcina sp. PTS2304 (Prokaryotes > Bacteria > Bacilli > Sporosarcina)
The steps and any description are KEGG's general ones. This genome's genes are matched to them by orthology.
Only part of this genome's gene assignments is listed here.

Reaction sequence 1 (genes listed for only part of it):
1. 2-Oxoglutarate + Enzyme N6-(lipoyl)lysine => [Dihydrolipoyllysine-residue succinyltransferase] S-succinyldihydrolipoyllysine. 2-Oxoglutarate + Thiamin diphosphate <=> 3-Carboxy-1-hydroxypropyl-ThPP + CO2 (R00621, EC 1.2.4.2). Catalysed by 2-oxoglutarate dehydrogenase E1 component: DV702_05260. Then: 3-Carboxy-1-hydroxypropyl-ThPP + Enzyme N6-(lipoyl)lysine <=> [Dihydrolipoyllysine-residue succinyltransferase] S-succinyldihydrolipoyllysine + Thiamin diphosphate (R03316, EC 1.2.4.2). Catalysed by 2-oxoglutarate dehydrogenase E1 component: DV702_05260. Alternatively: 2-Oxoglutarate + Enzyme N6-(lipoyl)lysine <=> [Dihydrolipoyllysine-residue succinyltransferase] S-succinyldihydrolipoyllysine + CO2 (R01700, EC 1.2.4.2). Catalysed by 2-oxoglutarate dehydrogenase E1 component: DV702_05260.
2. [Dihydrolipoyllysine-residue succinyltransferase] S-succinyldihydrolipoyllysine <=> Succinyl-CoA + Enzyme N6-(dihydrolipoyl)lysine. Reaction R02570.
3. Enzyme N6-(dihydrolipoyl)lysine <=> Enzyme N6-(lipoyl)lysine. Enzyme N6-(dihydrolipoyl)lysine + NAD+ <=> Enzyme N6-(lipoyl)lysine + NADH + H+ (R07618, EC 1.8.1.4). Catalysed by dihydrolipoyl dehydrogenase: lpdA (DV702_01900), lpdA (DV702_04625).
4. Succinyl-CoA <=> Succinate. Succinyl-CoA + Acetate <=> Acetyl-CoA + Succinate (R10343, EC 2.8.3.18). Catalysed by succinyl-CoA:acetate CoA-transferase: DV702_15505.
5. Succinate <=> Fumarate. Quinone + Succinate <=> Hydroquinone + Fumarate (R02164, EC 1.3.5.1). Catalysed by succinate dehydrogenase iron-sulfur subunit: DV702_06255.
6. Fumarate <=> (S)-Malate. (S)-Malate <=> Fumarate + H2O (R01082, EC 4.2.1.2). Catalysed by fumarate hydratase, class I: DV702_09505; fumarate hydratase, class II: fumC (DV702_15055).
7. (S)-Malate => Oxaloacetate. (S)-Malate + NAD+ <=> Oxaloacetate + NADH + H+ (R00342, EC 1.1.1.37). Catalysed by malate dehydrogenase: mdh (DV702_06630). Alternatively: (S)-Malate + Quinone <=> Oxaloacetate + Hydroquinone (R00361, EC 1.1.5.4). Catalysed by malate dehydrogenase (quinone): DV702_13380.

Reaction sequence 2:
1. Pyruvate + Thiamin diphosphate => 2-(alpha-Hydroxyethyl)thiamine diphosphate. Pyruvate + Thiamin diphosphate <=> 2-(alpha-Hydroxyethyl)thiamine diphosphate + CO2 (R00014, EC 1.2.4.1). Catalysed by pyruvate dehydrogenase E1 component subunit alpha: pdhA (DV702_01885); pyruvate dehydrogenase E1 component subunit beta: DV702_01890.
2. 2-(alpha-Hydroxyethyl)thiamine diphosphate + Enzyme N6-(lipoyl)lysine <=> [Dihydrolipoyllysine-residue acetyltransferase] S-acetyldihydrolipoyllysine + Thiamin diphosphate (R03270, EC 1.2.4.1). Catalysed by pyruvate dehydrogenase E1 component subunit alpha: pdhA; pyruvate dehydrogenase E1 component subunit beta: DV702_01890.
3. [Dihydrolipoyllysine-residue acetyltransferase] S-acetyldihydrolipoyllysine <=> Acetyl-CoA + Enzyme N6-(dihydrolipoyl)lysine. Acetyl-CoA + Enzyme N6-(dihydrolipoyl)lysine <=> CoA + [Dihydrolipoyllysine-residue acetyltransferase] S-acetyldihydrolipoyllysine (R02569, EC 2.3.1.12). Catalysed by pyruvate dehydrogenase E2 component (dihydrolipoyllysine-residue acetyltransferase): DV702_01895.
  Alternative to steps 1-3: Pyruvate => Acetyl-CoA. Pyruvate + CoA + NAD+ <=> Acetyl-CoA + CO2 + NADH + H+ (R00209, EC 1.2.1.104). Catalysed by pyruvate dehydrogenase E1 component subunit alpha: pdhA; pyruvate dehydrogenase E1 component subunit beta: DV702_01890; dihydrolipoyl dehydrogenase: lpdA; pyruvate dehydrogenase E2 component (dihydrolipoyllysine-residue acetyltransferase): DV702_01895.
4. Enzyme N6-(dihydrolipoyl)lysine <=> Enzyme N6-(lipoyl)lysine. Reaction R07618 (lpdA), as in step 3 of reaction sequence 1.

Reaction sequence 3 (genes listed for only part of it):
1. Oxaloacetate + Acetyl-CoA <=> Citrate. Reaction R00351.
2. Citrate <=> Isocitrate. Citrate <=> cis-Aconitate + H2O (R01325, EC 4.2.1.3). Catalysed by aconitate hydratase A / 2-methylisocitrate dehydratase: acnA (DV702_05070). Then: Isocitrate <=> cis-Aconitate + H2O (R01900, EC 4.2.1.3). Catalysed by aconitate hydratase A / 2-methylisocitrate dehydratase: acnA. Alternatively: Citrate <=> Isocitrate (R01324, EC 4.2.1.3). Catalysed by aconitate hydratase A / 2-methylisocitrate dehydratase: acnA.
3. Isocitrate => 2-Oxoglutarate. Reaction R01899 then R00268 or R00267 or R00709.

Further reactions:
  Oxaloacetate => Phosphoenolpyruvate. ATP + Oxaloacetate <=> ADP + Phosphoenolpyruvate + CO2 (R00341, EC 4.1.1.49). Catalysed by phosphoenolpyruvate carboxykinase (ATP): pckA (DV702_07735).
  Pyruvate => Oxaloacetate. ATP + Pyruvate + HCO3- <=> ADP + Orthophosphate + Oxaloacetate (R00344, EC 6.4.1.1). Catalysed by pyruvate carboxylase: pyc (DV702_01975).

This pathway is Citrate cycle (TCA cycle) - Sporosarcina sp. PTS2304.
KEGG pathway spos00020
Class: Metabolism > Carbohydrate metabolism

Modules complete in this genome:
  Citrate cycle, first carbon oxidation, oxaloacetate => 2-oxoglutarate (M00010)
  Citrate cycle, second carbon oxidation, 2-oxoglutarate => oxaloacetate (M00011)
  Gluconeogenesis, oxaloacetate => fructose-6P (M00003)
  Pyruvate oxidation, pyruvate => acetyl-CoA (M00307)
